AGORA2 Bacillus thuringiensis serovar kurstaki str T03a001: Cell wall biosynthesis
Organism: Bacillus thuringiensis serovar kurstaki str T03a001
75 reactions and 38 genes.

1. CDP-glycerol polyglycerophosphate glycerophosphotransferase
   N-Acetyl-beta-D-mannosaminyl-1,4-N-acetyl-D- glucosaminyldiphosphoundecaprenol + 45 CDPglycerol ⇌ 45 CMP + 45 H+ + Prenol-45n teichoic acid  (cytosol)

2. D-alanine-polyphosphoribitol ligase
   45 D-alanine + 45 ATP + Prenol-45n teichoic acid → 45 AMP + 45 H2O + 45 Diphosphate + Prenol-45n teichoic acid-alanine substituted  (cytosol)
   Genes: BTHUR0006_RS06705 and BTHUR0006_RS06700 and BTHUR0006_RS06710 and (BTHUR0006_RS06695 or BTHUR0006_RS13175)

3. Teichoic acid D-alanine substituted export
   Peptidoglycan polymer (n-1 subunits) + Prenol-45n teichoic acid-alanine substituted ⇌ glycerol teichoic acid (n=45), linked, D-ala substituted + Undecaprenyl phosphate  (cytosol)

4. UDP-N-acetylglucosamine:undecaprenylphosphate N-acetylglucosamine -1-phosphate transferase, EC 2.7.8.33
   UDP-N-acetyl-alpha-D-glucosamine(2-) + Undecaprenyl phosphate → UMP + Undecaprenyl diphospho N-acetyl-glucosamine  (cytosol)
   Genes: BTHUR0006_RS24555

5. Minor teichoic acid synthesis (n=30)
   H2O + 30 UDP-N-acetyl-D-galactosamine(2-) + 30 UDPglucose ⇌ minor teichoic acid (acetylgalactosamine glucose phosphate, n=30) + 30 UDP + 30 UMP  (cytosol)

6. teichuronic acid n=45 unlinked GalNAc-GlcA repeated
   45 UDP-N-acetyl-D-galactosamine(2-) + 45 UDP-D-glucuronate ⇌ 45 H+ + teichuronic acid (GlcA + GalNac, 45 repeating unit) + 45 UDP + 45 UMP  (cytosol)
   Genes: BTHUR0006_RS07840 and (BTHUR0006_RS07845 or BTHUR0006_RS25065) and unknown genes

7. phospho-N-acetylmuramoyl-pentapeptide-transferase (gamma-glutamate), EC 2.7.8.13
   UDP-N-acetylmuramoyl-L-alanyl-gamma-D-glutamyl-L-lysyl-D-alanyl-D-alanine + Undecaprenyl phosphate → Undecaprenyl-diphospho-N-acetylmuramoyl-L-alanyl-gamma-D-glutamyl-L-lysyl-D-alanyl-D-alanine + UMP  (cytosol)
   Genes: BTHUR0006_RS18080

8. UDP-N-acetylglucosamine-N-acetylmuramyl-(pentapeptide)pyrophosphoryl-undecaprenol N-acetylglucosamine transferase, EC 2.4.1.227
   Undecaprenyl-diphospho-N-acetylmuramoyl-L-alanyl-gamma-D-glutamyl-L-lysyl-D-alanyl-D-alanine + UDP-N-acetyl-alpha-D-glucosamine(2-) → H+ + Undecaprenyl-diphospho-N-acetylmuramoyl-(N-acetylglucosamine)-L-alanyl-gamma-D-glutamyl-L-lysyl-D-alanyl-D-alanine + UDP  (cytosol)
   Genes: BTHUR0006_RS19680 or BTHUR0006_RS17690 or BTHUR0006_RS18095

9. glutamine synthetase (uaaGgla), EC 6.3.1.2
   ATP + Ammonium + Undecaprenyl-diphospho-N-acetylmuramoyl-(N-acetylglucosamine)-L-alanyl-gamma-D-glutamyl-L-lysyl-D-alanyl-D-alanine → ADP + H+ + phosphate + Undecaprenyl-diphospho-N-acetylmuramoyl-(N-acetylglucosamine)-L-alanyl-D-isoglutaminyl-L-lysyl-D-alanyl-D-alanine  (cytosol)
   Genes: BTHUR0006_RS17155

10. phospho-N-acetylmuramoyl-pentapeptide-transferase (meso-2,6-diaminopimelate), EC 2.7.8.13
   Undecaprenyl phosphate + UDP-N-acetylmuramoyl-L-alanyl-D-glutamyl-meso-2,6-diaminopimeloyl-D-alanyl-D-alanine → Undecaprenyl-diphospho-N-acetylmuramoyl-L-alanyl-D-glutamyl-meso-2,6-diaminopimeloyl-D-alanyl-D-alanine + UMP  (cytosol)
   Genes: BTHUR0006_RS18080

11. UDP-N-acetylglucosamine-N-acetylmuramyl-(pentapeptide)pyrophosphoryl-undecaprenol N-acetylglucosamine transferase, EC 2.4.1.227
   UDP-N-acetyl-alpha-D-glucosamine(2-) + Undecaprenyl-diphospho-N-acetylmuramoyl-L-alanyl-D-glutamyl-meso-2,6-diaminopimeloyl-D-alanyl-D-alanine → H+ + Undecaprenyl-diphospho-N-acetylmuramoyl-(N-acetylglucosamine)-L-ala-D-glu-meso-2,6-diaminopimeloyl-D-ala-D-ala + UDP  (cytosol)
   Genes: BTHUR0006_RS17690 or BTHUR0006_RS19680 or BTHUR0006_RS18095

12. glutamine synthetase (uaagmda), EC 6.3.1.2
   ATP + Ammonium + Undecaprenyl-diphospho-N-acetylmuramoyl-(N-acetylglucosamine)-L-ala-D-glu-meso-2,6-diaminopimeloyl-D-ala-D-ala → ADP + H+ + phosphate + Undecaprenyl-diphospho-N-acetylmuramoyl-(N-acetylglucosamine)-L-alanyl-D-glutaminyl-meso-2,6-diaminopimeloyl-D-alanyl-D-alanine  (cytosol)
   Genes: BTHUR0006_RS17155

13. Peptidoglycan subunit synthesis
   Peptidoglycan polymer (n-1 subunits) + H+ + Undecaprenyl-diphospho-N-acetylmuramoyl-(N-acetylglucosamine)-L-ala-D-glu-meso-2,6-diaminopimeloyl-D-ala-D-ala → Peptidoglycan polymer (n subunits) + CO2 + Undecaprenyl diphosphate  (cytosol)
   Genes: BTHUR0006_RS05110 or BTHUR0006_RS07130 or BTHUR0006_RS25755 or BTHUR0006_RS08030

14. undecaprenyl-diphosphatase, EC 3.6.1.27
   H2O + Undecaprenyl diphosphate → H+ + phosphate + Undecaprenyl phosphate  (cytosol)
   Genes: BTHUR0006_RS01445 or BTHUR0006_RS12450 or BTHUR0006_RS06770 or BTHUR0006_RS03405

15. Teichoic acid glucose substituted export
   Peptidoglycan polymer (n-1 subunits) + Prenol-45n teichoic acid-glucose substituted ⇌ glycerol teichoic acid (n=45), linked, glucose substituted + Undecaprenyl phosphate  (cytosol)

16. Teichoic acid unsubstituted export
   Peptidoglycan polymer (n-1 subunits) + Prenol-45n teichoic acid ⇌ glycerol teichoic acid (n=45), linked, unsubstituted + Undecaprenyl phosphate  (cytosol)

17. Polyglycerol-phosphate alpha-glucosyltransferase
   Prenol-45n teichoic acid + 45 UDPglucose ⇌ 45 H+ + Prenol-45n teichoic acid-glucose substituted + 45 UDP  (cytosol)
   Genes: BTHUR0006_RS25530

18. glucosamine-1-phosphate N-acetyltransferase, EC 2.3.1.157
   Acetyl-CoA + D-Glucosamine 1-phosphate → N-Acetyl-D-glucosamine 1-phosphate + CoA + H+  (cytosol)
   Genes: 527023.3.2271_5_4.peg

19. glutamine synthetase (uaaAgld), EC 6.3.1.2
   ATP + Ammonium + Undecaprenyl-diphospho-N-acetylmuramoyl-(N-acetylglucosamine)-L-alanyl-D-glutamyl-L-lysyl-D-alanyl-D-alanine → ADP + H+ + phosphate + Undecaprenyl-diphospho-N-acetylmuramoyl-(N-acetylglucosamine)-L-alanyl-D-glutaminyl-L-lysyl-D-alanyl-D-alanine  (cytosol)
   Genes: BTHUR0006_RS17155

20. Hexadecanoyl(palmitoyl)-glycerol-3-phosphate O-acyltransferase
   Glycerol 3-phosphate + fa6coa,Iso-C16:0 CoA Isohexadecanoyl-CoA ⇌ 1-hexadecanoyl-sn-glycerol 3-phosphate + CoA  (cytosol)
   Genes: BTHUR0006_RS16455 and BTHUR0006_RS18380

21. isoheptadecanoyl-UDP-glucosyltransferase (monoglucosyl)
   1,2-Diisoheptadecanoyl-sn-glycerol + UDPglucose ⇌ H+ + Monoglucosyl-1,2 diisoheptadecanoylglycerol + UDP  (cytosol)
   Genes: BTHUR0006_RS02060

22. isoheptadecanoyl-UDP-glucosyltransferase (diglucosyl)
   Monoglucosyl-1,2 diisoheptadecanoylglycerol + UDPglucose ⇌ Diglucosyl-1,2 diisoheptadecanoylglycerol + H+ + UDP  (cytosol)
   Genes: BTHUR0006_RS02060

23. isoheptadecanoyl-lipoteichoic acid synthesis (n=24), linked, unsubstituted, EC 2.7.8.12
   24 CDPglycerol + Diglucosyl-1,2 diisoheptadecanoylglycerol ⇌ 24 CMP + 24 H+ + Isoheptadecanoyllipoteichoic acid (n=24), linked, unsubstituted  (cytosol)

24. Isoheptadecanoyl-lipoteichoic acid synthesis n=24 linked glucose substituted
   Isoheptadecanoyllipoteichoic acid (n=24), linked, unsubstituted + 24 UDPglucose ⇌ 24 H+ + Isoheptadecanoyllipoteichoic acid (n=24), linked, glucose substituted + 24 UDP  (cytosol)
   Genes: BTHUR0006_RS25530

25. Isoheptadecanoyl-lipoteichoic acid synthesis n=24 unlinked D-alanine substituted
   24 D-alanine + 24 ATP + Isoheptadecanoyllipoteichoic acid (n=24), linked, unsubstituted → 24 AMP + 24 H2O + Isoheptadecanoyllipoteichoic acid (n=24), linked, D-alanine substituted + 24 Diphosphate  (cytosol)
   Genes: BTHUR0006_RS06695 or BTHUR0006_RS13175

26. isoheptadecanoyl-lipoteichoic acid synthesis (n=24), linked, N-acetylglucosamine substituted, EC 2.7.8.-
   Isoheptadecanoyllipoteichoic acid (n=24), linked, unsubstituted + 24 UDP-N-acetyl-alpha-D-glucosamine(2-) ⇌ 24 H+ + Isoheptadecanoyllipoteichoic acid (n=24), linked, N-acetyl-D-glucosamine + 24 UDP  (cytosol)
   Genes: BTHUR0006_RS24555

27. isopentadecanoyl-UDP-glucosyltransferase (monoglucosyl)
   1,2-Diisopentadecanoyl-sn-glycerol + UDPglucose ⇌ H+ + Monoglucosyl-1,2 diisopentadecanoylglycerol + UDP  (cytosol)
   Genes: BTHUR0006_RS02060

28. isopentadecanoyl-UDP-glucosyltransferase (diglucosyl)
   Monoglucosyl-1,2 diisopentadecanoylglycerol + UDPglucose ⇌ Diglucosyl-1,2 diisopentadecanoylglycerol + H+ + UDP  (cytosol)
   Genes: BTHUR0006_RS02060

29. isotetradecanoyl-UDP-glucosyltransferase (monoglucosyl)
   1,2-Diisotetradecanoyl-sn-glycerol + UDPglucose ⇌ H+ + Monoglucosyl-1,2 diisotetradecanoylglycerol + UDP  (cytosol)
   Genes: BTHUR0006_RS02060

30. isotetradecanoyl-UDP-glucosyltransferase (diglucosyl)
   Monoglucosyl-1,2 diisotetradecanoylglycerol + UDPglucose ⇌ Diglucosyl-1,2 diisotetradecanoylglycerol + H+ + UDP  (cytosol)
   Genes: BTHUR0006_RS02060

31. isohexadecanoyl-UDP-glucosyltransferase (monoglucosyl)
   1,2-Diisohexadecanoyl-sn-glycerol + UDPglucose ⇌ H+ + Monoglucosyl-1,2 diisohexadecanoylglycerol + UDP  (cytosol)
   Genes: BTHUR0006_RS02060

32. isohexadecanoyl-UDP-glucosyltransferase (diglucosyl)
   Monoglucosyl-1,2 diisohexadecanoylglycerol + UDPglucose ⇌ Diglucosyl-1,2 diisohexadecanoylglycerol + H+ + UDP  (cytosol)
   Genes: BTHUR0006_RS02060

33. Myristoyl-UDP-glucosyltransferase monoglucosyl
   1,2-Diacyl-sn-glycerol (ditetradecanoyl, n-C14:0) + UDPglucose ⇌ H+ + Monoglucosyl-1,2 dimyristoylglycerol + UDP  (cytosol)
   Genes: BTHUR0006_RS02060

34. Myristoyl-UDP-glucosyltransferase diglucosyl
   Monoglucosyl-1,2 dimyristoylglycerol + UDPglucose ⇌ Diglucosyl-1,2 dimyristoylglycerol + H+ + UDP  (cytosol)
   Genes: BTHUR0006_RS02060

35. phosphoglucosamine mutase, EC 5.4.2.10
   D-Glucosamine 1-phosphate ⇌ D-Glucosamine 6-phosphate  (cytosol)
   Genes: 527023.3.3675_3.peg

36. Palmitoyl-UDP-glucosyltransferase monoglucosyl
   1,2-Diacyl-sn-glycerol (dihexadecanoyl, n-C16:0) + UDPglucose ⇌ H+ + Monoglucosyl-1,2 dipalmitoylglycerol + UDP  (cytosol)
   Genes: BTHUR0006_RS02060

37. Palmitoyl-UDP-glucosyltransferase diglucosyl
   Monoglucosyl-1,2 dipalmitoylglycerol + UDPglucose ⇌ Diglucosyl-1,2 dipalmitoylglycerol + H+ + UDP  (cytosol)
   Genes: BTHUR0006_RS02060

38. Stearoyl-glycerol-3-phosphate O-acyltransferase
   Glycerol 3-phosphate + Stearoyl-CoA (n-C18:0CoA) → 1-octadecanoyl-sn-glycerol 3-phosphate + CoA  (cytosol)
   Genes: BTHUR0006_RS16455 and BTHUR0006_RS18380

39. Stearoyl-UDP-glucosyltransferase monoglucosyl
   1,2-Diacyl-sn-glycerol (dioctadecanoyl, n-C18:0) + UDPglucose → H+ + Monoglucosyl-1,2 distearoylglycerol + UDP  (cytosol)
   Genes: BTHUR0006_RS02060

40. Stearoyl-UDP-glucosyltransferase diglucosyl
   Monoglucosyl-1,2 distearoylglycerol + UDPglucose → Diglucosyl-1,2 distearoylglycerol + H+ + UDP  (cytosol)
   Genes: BTHUR0006_RS02060

41. stearoyl-lipoteichoic acid synthesis (n=24), linked, unsubstituted, EC 2.7.8.12
   24 CDPglycerol + Diglucosyl-1,2 distearoylglycerol ⇌ 24 CMP + 24 H+ + Stearoyllipoteichoic acid (n=24), linked, unsubstituted  (cytosol)

42. Stearoyl-lipoteichoic acsd synthesis n=24 linked glucose substituted
   Stearoyllipoteichoic acid (n=24), linked, unsubstituted + 24 UDPglucose ⇌ 24 H+ + Stearoyllipoteichoic acid (n=24), linked, glucose substituted + 24 UDP  (cytosol)
   Genes: BTHUR0006_RS25530

43. Stearoyl-lipoteichoic acid synthesis n=24 unlinked D-alanine substituted
   24 D-alanine + 24 ATP + Stearoyllipoteichoic acid (n=24), linked, unsubstituted → 24 AMP + 24 H2O + 24 Diphosphate + Stearoyllipoteichoic acid (n=24), linked, D-alanine substituted  (cytosol)
   Genes: BTHUR0006_RS13175 or BTHUR0006_RS06695

44. stearoyl-lipoteichoic acid synthesis (n=24), linked, N-acetylglucosamine substituted, EC 2.7.8.-
   Stearoyllipoteichoic acid (n=24), linked, unsubstituted + 24 UDP-N-acetyl-alpha-D-glucosamine(2-) ⇌ 24 H+ + Stearoyllipoteichoic acid (n=24), linked, N-acetyl-D-glucosamine + 24 UDP  (cytosol)
   Genes: BTHUR0006_RS24555

45. Tetradecanoyl-CoA(myristoyl)-glycerol-3-phosphate O-acyltransferase
   Glycerol 3-phosphate + Tetradecanoyl-CoA (n-C14:0CoA) ⇌ 1-tetradecanoyl-sn-glycerol 3-phosphate + CoA  (cytosol)
   Genes: BTHUR0006_RS18380 and BTHUR0006_RS16455

46. DTDP-4-Dehydrorhamnose 3, 5-Epimerase, EC 5.1.3.13
   dTDP-4-dehydro-6-deoxy-alpha-D-glucose(2-) → dTDP-4-dehydro-6-deoxy-L-mannose(2-)  (cytosol)
   Genes: BTHUR0006_RS05910

47. anteisoheptadecanoyl-lipoteichoic acid synthesis (n=24), linked, unsubstituted, EC 2.7.8.12
   24 CDPglycerol + Diglucosyl-1,2 dianteisoheptadecanoylglycerol ⇌ Anteisoheptadecanoyllipoteichoic acid (n=24), linked, unsubstituted + 24 CMP + 24 H+  (cytosol)

48. Anteisoheptadecanoyl-lipoteichoic acid synthesis n=24 linked glucose substituted
   Anteisoheptadecanoyllipoteichoic acid (n=24), linked, unsubstituted + 24 UDPglucose ⇌ Anteisoheptadecanoyllipoteichoic acid (n=24), linked, glucose substituted + 24 H+ + 24 UDP  (cytosol)
   Genes: BTHUR0006_RS25530

49. Anteisoheptadecanoyl-lipoteichoic acid synthesis n=24 unlinked D-alanine substituted
   Anteisoheptadecanoyllipoteichoic acid (n=24), linked, unsubstituted + 24 D-alanine + 24 ATP → Anteisoheptadecanoyllipoteichoic acid (n=24), linked, D-alanine substituted + 24 AMP + 24 H2O + 24 Diphosphate  (cytosol)
   Genes: BTHUR0006_RS13175 or BTHUR0006_RS06695

50. anteisoheptadecanoyl-lipoteichoic acid synthesis (n=24), linked, N-acetylglucosamine substituted, EC 2.7.8.-
   Anteisoheptadecanoyllipoteichoic acid (n=24), linked, unsubstituted + 24 UDP-N-acetyl-alpha-D-glucosamine(2-) ⇌ Anteisoheptadecanoyllipoteichoic acid (n=24), linked, N-acetyl-D-glucosamine + 24 H+ + 24 UDP  (cytosol)
   Genes: BTHUR0006_RS24555

51. Myristoyl-lipoteichoic acid synthesis n=24 linked glucose substituted
   Myristoyllipoteichoic acid (n=24), linked, unsubstituted + 24 UDPglucose ⇌ 24 H+ + Myristoyllipoteichoic acid (n=24), linked, glucose substituted + 24 UDP  (cytosol)
   Genes: BTHUR0006_RS25530

52. Palmitoyl-lipoteichoic acid synthesis n=24 linked glucose substituted
   Palmitoyllipoteichoic acid (n=24), linked, unsubstituted + 24 UDPglucose ⇌ 24 H+ + Palmitoyllipoteichoic acid (n=24), linked, glucose substituted + 24 UDP  (cytosol)
   Genes: BTHUR0006_RS25530

53. Anteisopentadecanoyl-lipoteichoic acid synthesis n=24 linked glucose substituted
   Anteisopentadecanoyllipoteichoic acid (n=24), linked, unsubstituted + 24 UDPglucose ⇌ Anteisopentadecanoyllipoteichoic acid (n=24), linked, glucose substituted + 24 H+ + 24 UDP  (cytosol)
   Genes: BTHUR0006_RS25530

54. Isotetradecanoyl-lipoteichoic acid synthesis n=24 linked glucose substituted
   Isotetradecanoyllipoteichoic acid (n=24), linked, unsubstituted + 24 UDPglucose ⇌ 24 H+ + Isotetradecanoyllipoteichoic acid (n=24), linked, glucose substituted + 24 UDP  (cytosol)
   Genes: BTHUR0006_RS25530

55. Isopentadecanoyl-lipoteichoic acid synthesis n=24 linked glucose substituted
   Isopentadecanoyllipoteichoic acid (n=24), linked, unsubstituted + 24 UDPglucose ⇌ 24 H+ + Isopentadecanoyllipoteichoic acid (n=24), linked, glucose substituted + 24 UDP  (cytosol)
   Genes: BTHUR0006_RS25530

56. Isohexadecanoyl-lipoteichoic acid synthesis n=24 linked glucose substituted
   Isohexadecanoyllipoteichoic acid (n=24), linked, unsubstituted + 24 UDPglucose ⇌ 24 H+ + Isohexadecanoyllipoteichoic acid (n=24), linked, glucose substituted + 24 UDP  (cytosol)
   Genes: BTHUR0006_RS25530

57. Myristoyl-lipoteichoic acid synthesis n=24 unlinked D-alanine substituted
   24 D-alanine + 24 ATP + Myristoyllipoteichoic acid (n=24), linked, unsubstituted → 24 AMP + 24 H2O + Myristoyllipoteichoic acid (n=24), linked, D-alanine substituted + 24 Diphosphate  (cytosol)
   Genes: BTHUR0006_RS13175 or BTHUR0006_RS06695

58. Palmitoyl-lipoteichoic acid synthesis n=24 unlinked D-alanine substituted
   24 D-alanine + 24 ATP + Palmitoyllipoteichoic acid (n=24), linked, unsubstituted → 24 AMP + 24 H2O + Palmitoyllipoteichoic acid (n=24), linked, D-alanine substituted + 24 Diphosphate  (cytosol)
   Genes: BTHUR0006_RS06695 or BTHUR0006_RS13175

59. Anteisopentadecanoyl-lipoteichoic acid synthesis n=24 unlinked D-alanine substituted
   Anteisopentadecanoyllipoteichoic acid (n=24), linked, unsubstituted + 24 D-alanine + 24 ATP → Anteisopentadecanoyllipoteichoic acid (n=24), linked, D-alanine substituted + 24 AMP + 24 H2O + 24 Diphosphate  (cytosol)
   Genes: BTHUR0006_RS13175 or BTHUR0006_RS06695

60. Isotetradecanoyl-lipoteichoic acid synthesis n=24 unlinked D-alanine substituted
   24 D-alanine + 24 ATP + Isotetradecanoyllipoteichoic acid (n=24), linked, unsubstituted → 24 AMP + 24 H2O + Isotetradecanoyllipoteichoic acid (n=24), linked, D-alanine substituted + 24 Diphosphate  (cytosol)
   Genes: BTHUR0006_RS06695 or BTHUR0006_RS13175

61. Isopentadecanoyl-lipoteichoic acid synthesis n=24 unlinked D-alanine substituted
   24 D-alanine + 24 ATP + Isopentadecanoyllipoteichoic acid (n=24), linked, unsubstituted → 24 AMP + 24 H2O + Isopentadecanoyllipoteichoic acid (n=24), linked, D-alanine substituted + 24 Diphosphate  (cytosol)
   Genes: BTHUR0006_RS13175 or BTHUR0006_RS06695

62. Isohexadecanoyl-lipoteichoic acid synthesis n=24 unlinked D-alanine substituted
   24 D-alanine + 24 ATP + Isohexadecanoyllipoteichoic acid (n=24), linked, unsubstituted → 24 AMP + 24 H2O + Isohexadecanoyllipoteichoic acid (n=24), linked, D-alanine substituted + 24 Diphosphate  (cytosol)
   Genes: BTHUR0006_RS06695 or BTHUR0006_RS13175

63. myristoyl-lipoteichoic acid synthesis (n=24), linked, N-acetylglucosamine substituted, EC 2.7.8.-
   Myristoyllipoteichoic acid (n=24), linked, unsubstituted + 24 UDP-N-acetyl-alpha-D-glucosamine(2-) ⇌ 24 H+ + Myristoyllipoteichoic acid (n=24), linked, N-acetyl-D-glucosamine + 24 UDP  (cytosol)
   Genes: BTHUR0006_RS24555

64. palmitoyl-lipoteichoic acid synthesis (n=24), linked, N-acetylglucosamine substituted, EC 2.7.8.-
   Palmitoyllipoteichoic acid (n=24), linked, unsubstituted + 24 UDP-N-acetyl-alpha-D-glucosamine(2-) ⇌ 24 H+ + Palmitoyllipoteichoic acid (n=24), linked, N-acetyl-D-glucosamine + 24 UDP  (cytosol)
   Genes: BTHUR0006_RS24555

65. anteisopentadecanoyl-lipoteichoic acid synthesis (n=24), linked, N-acetylglucosamine substituted, EC 2.7.8.-
   Anteisopentadecanoyllipoteichoic acid (n=24), linked, unsubstituted + 24 UDP-N-acetyl-alpha-D-glucosamine(2-) ⇌ Anteisopentadecanoyllipoteichoic acid (n=24), linked, N-acetyl-D-glucosamine + 24 H+ + 24 UDP  (cytosol)
   Genes: BTHUR0006_RS24555

66. isotetradecanoyl-lipoteichoic acid synthesis (n=24), linked, N-acetylglucosamine substituted, EC 2.7.8.-
   Isotetradecanoyllipoteichoic acid (n=24), linked, unsubstituted + 24 UDP-N-acetyl-alpha-D-glucosamine(2-) ⇌ 24 H+ + Isotetradecanoyllipoteichoic acid (n=24), linked, N-acetyl-D-glucosamine + 24 UDP  (cytosol)
   Genes: BTHUR0006_RS24555

67. isopentadecanoyl-lipoteichoic acid synthesis (n=24), linked, N-acetylglucosamine substituted, EC 2.7.8.-
   Isopentadecanoyllipoteichoic acid (n=24), linked, unsubstituted + 24 UDP-N-acetyl-alpha-D-glucosamine(2-) ⇌ 24 H+ + Isopentadecanoyllipoteichoic acid (n=24), linked, N-acetyl-D-glucosamine + 24 UDP  (cytosol)
   Genes: BTHUR0006_RS24555

68. isohexadecanoyl-lipoteichoic acid synthesis (n=24), linked, N-acetylglucosamine substituted, EC 2.7.8.-
   Isohexadecanoyllipoteichoic acid (n=24), linked, unsubstituted + 24 UDP-N-acetyl-alpha-D-glucosamine(2-) ⇌ 24 H+ + Isohexadecanoyllipoteichoic acid (n=24), linked, N-acetyl-D-glucosamine + 24 UDP  (cytosol)
   Genes: BTHUR0006_RS24555

69. UDP-N-acetylenolpyruvoylglucosamine reductase, EC 1.1.1.158
   H+ + NADPH + UDP-N-acetyl-3-O-(1-carboxyvinyl)-D-glucosamine → NADP+ + UDP-N-acetylmuramate  (cytosol)
   Genes: BTHUR0006_RS24040 or BTHUR0006_RS07610 or BTHUR0006_RS18100

70. UDP-N-acetylmuramoyl-L-alanine synthetase, EC 6.3.2.8
   L-alanine + ATP + UDP-N-acetylmuramate → ADP + H+ + phosphate + UDP-N-acetylmuramoyl-L-alanine  (cytosol)
   Genes: BTHUR0006_RS22230

71. UDP-N-acetylmuramoyl-L-alanyl-D-glutamate synthetase, EC 6.3.2.9
   ATP + D-Glutamate + UDP-N-acetylmuramoyl-L-alanine → ADP + H+ + phosphate + UDP-N-acetylmuramoyl-L-alanyl-D-glutamate  (cytosol)
   Genes: BTHUR0006_RS18085

72. UDP-N-acetylmuramoyl-L-alanyl-D-glutamyl-meso-2,6-diaminopimelate synthetase, EC 6.3.2.13
   meso-2,6-Diaminoheptanedioate + ATP + UDP-N-acetylmuramoyl-L-alanyl-D-glutamate → ADP + H+ + phosphate + UDP-N-acetylmuramoyl-L-alanyl-D-gamma-glutamyl-meso-2,6-diaminopimelate  (cytosol)
   Genes: BTHUR0006_RS18075

73. UDP-N-acetylmuramoyl-L-alanyl-D-glutamyl-meso-2,6-diaminopimeloyl-D-alanyl-D-alanine synthetase, EC 6.3.2.15
   D-Alanyl-D-alanine + ATP + UDP-N-acetylmuramoyl-L-alanyl-D-gamma-glutamyl-meso-2,6-diaminopimelate → ADP + H+ + phosphate + UDP-N-acetylmuramoyl-L-alanyl-D-glutamyl-meso-2,6-diaminopimeloyl-D-alanyl-D-alanine  (cytosol)

74. Undecaprenyl diphosphate synthase, EC 2.5.1.31
   Farnesyl diphosphate + 8 Isopentenyl diphosphate → 8 Diphosphate + Undecaprenyl diphosphate  (cytosol)
   Genes: BTHUR0006_RS17320

75. URFGTT, EC 2.1.1.-
   2-Octaprenyl-6-methoxy-1,4-benzoquinone + S-Adenosyl-L-methionine → 2-Octaprenyl-3-methyl-6-methoxy-1,4-benzoquinone + S-Adenosyl-L-homocysteine + H+  (cytosol)
   Genes: 527023.3.2619_13.peg or 527023.3.3710_13.peg

Genes: BTHUR0006_RS24555, BTHUR0006_RS06705, BTHUR0006_RS06700, BTHUR0006_RS06710, BTHUR0006_RS06695, BTHUR0006_RS13175, 527023.3.2271_5_4.peg, BTHUR0006_RS17155, BTHUR0006_RS16455, BTHUR0006_RS18380, BTHUR0006_RS02060, BTHUR0006_RS18080, BTHUR0006_RS05110, BTHUR0006_RS07130, BTHUR0006_RS25755, BTHUR0006_RS08030, 527023.3.3675_3.peg, BTHUR0006_RS25530, BTHUR0006_RS05910, BTHUR0006_RS07840, BTHUR0006_RS07845, BTHUR0006_RS25065, BTHUR0006_RS18075, BTHUR0006_RS19680, BTHUR0006_RS17690, BTHUR0006_RS18095, BTHUR0006_RS18085, BTHUR0006_RS22230, BTHUR0006_RS24040, BTHUR0006_RS07610, BTHUR0006_RS18100, BTHUR0006_RS01445, BTHUR0006_RS12450, BTHUR0006_RS06770, BTHUR0006_RS03405, BTHUR0006_RS17320, 527023.3.2619_13.peg, 527023.3.3710_13.peg